One subsystem of AGORA2 Streptococcus downei MFe28, a genome-scale metabolic model of Streptococcus downei MFe28, version 2.01: 120 reactions and 109 genes.

1. Demand for ATP, Cytosolic
   ATP + Water → ADP + proton + hydrogenphosphate  (cytosol)
   MetaNetX MNXR892

2. DNA replication
   → DNA replication  (cytosol)
   Genes: Streptococcus_downei_MFe28__.RAST.CDS.1255 and Streptococcus_downei_MFe28__.RAST.CDS.394 and Streptococcus_downei_MFe28__.RAST.CDS.1743 and Streptococcus_downei_MFe28__.RAST.CDS.904 and Streptococcus_downei_MFe28__.RAST.CDS.943 and Streptococcus_downei_MFe28__.RAST.CDS.393 and unknown gene and Streptococcus_downei_MFe28__.RAST.CDS.840 and Streptococcus_downei_MFe28__.RAST.CDS.1619 and Streptococcus_downei_MFe28__.RAST.CDS.38 and Streptococcus_downei_MFe28__.RAST.CDS.1946 and Streptococcus_downei_MFe28__.RAST.CDS.1080 and Streptococcus_downei_MFe28__.RAST.CDS.1716 and Streptococcus_downei_MFe28__.RAST.CDS.1680 and Streptococcus_downei_MFe28__.RAST.CDS.1807 and Streptococcus_downei_MFe28__.RAST.CDS.1284 and unknown gene and Streptococcus_downei_MFe28__.RAST.CDS.1753 and Streptococcus_downei_MFe28__.RAST.CDS.1755 and Streptococcus_downei_MFe28__.RAST.CDS.1017 and Streptococcus_downei_MFe28__.RAST.CDS.1945 and Streptococcus_downei_MFe28__.RAST.CDS.1962 and Streptococcus_downei_MFe28__.RAST.CDS.32

3. Protein biosynthesis
   → Protein biosynthesis  (cytosol)
   Genes: Streptococcus_downei_MFe28__.RAST.CDS.1135 and Streptococcus_downei_MFe28__.RAST.CDS.496 and Streptococcus_downei_MFe28__.RAST.CDS.1847 and Streptococcus_downei_MFe28__.RAST.CDS.365 and Streptococcus_downei_MFe28__.RAST.CDS.1364 and Streptococcus_downei_MFe28__.RAST.CDS.483 and Streptococcus_downei_MFe28__.RAST.CDS.1549 and Streptococcus_downei_MFe28__.RAST.CDS.1832 and Streptococcus_downei_MFe28__.RAST.CDS.762 and Streptococcus_downei_MFe28__.RAST.CDS.883 and Streptococcus_downei_MFe28__.RAST.CDS.1075 and Streptococcus_downei_MFe28__.RAST.CDS.387 and Streptococcus_downei_MFe28__.RAST.CDS.2089 and Streptococcus_downei_MFe28__.RAST.CDS.485 and Streptococcus_downei_MFe28__.RAST.CDS.458 and Streptococcus_downei_MFe28__.RAST.CDS.472 and Streptococcus_downei_MFe28__.RAST.CDS.490 and Streptococcus_downei_MFe28__.RAST.CDS.1322 and Streptococcus_downei_MFe28__.RAST.CDS.480 and Streptococcus_downei_MFe28__.RAST.CDS.2037 and Streptococcus_downei_MFe28__.RAST.CDS.457 and Streptococcus_downei_MFe28__.RAST.CDS.476 and Streptococcus_downei_MFe28__.RAST.CDS.118 and Streptococcus_downei_MFe28__.RAST.CDS.39 and Streptococcus_downei_MFe28__.RAST.CDS.667 and Streptococcus_downei_MFe28__.RAST.CDS.37 and Streptococcus_downei_MFe28__.RAST.CDS.406 and Streptococcus_downei_MFe28__.RAST.CDS.477 and Streptococcus_downei_MFe28__.RAST.CDS.586 and Streptococcus_downei_MFe28__.RAST.CDS.1920 and Streptococcus_downei_MFe28__.RAST.CDS.362 and Streptococcus_downei_MFe28__.RAST.CDS.803 and Streptococcus_downei_MFe28__.RAST.CDS.619 and Streptococcus_downei_MFe28__.RAST.CDS.475 and Streptococcus_downei_MFe28__.RAST.CDS.1134 and Streptococcus_downei_MFe28__.RAST.CDS.484 and (Streptococcus_downei_MFe28__.RAST.CDS.161 or Streptococcus_downei_MFe28__.RAST.CDS.343 or Streptococcus_downei_MFe28__.RAST.CDS.2134) and Streptococcus_downei_MFe28__.RAST.CDS.580 and Streptococcus_downei_MFe28__.RAST.CDS.498 and Streptococcus_downei_MFe28__.RAST.CDS.482 and Streptococcus_downei_MFe28__.RAST.CDS.470 and Streptococcus_downei_MFe28__.RAST.CDS.231 and Streptococcus_downei_MFe28__.RAST.CDS.1818 and Streptococcus_downei_MFe28__.RAST.CDS.1664 and Streptococcus_downei_MFe28__.RAST.CDS.802 and Streptococcus_downei_MFe28__.RAST.CDS.763 and Streptococcus_downei_MFe28__.RAST.CDS.126 and Streptococcus_downei_MFe28__.RAST.CDS.503 and unknown gene and Streptococcus_downei_MFe28__.RAST.CDS.486 and Streptococcus_downei_MFe28__.RAST.CDS.481 and Streptococcus_downei_MFe28__.RAST.CDS.98 and Streptococcus_downei_MFe28__.RAST.CDS.865 and Streptococcus_downei_MFe28__.RAST.CDS.31 and Streptococcus_downei_MFe28__.RAST.CDS.479 and Streptococcus_downei_MFe28__.RAST.CDS.1551 and unknown gene and Streptococcus_downei_MFe28__.RAST.CDS.341 and Streptococcus_downei_MFe28__.RAST.CDS.804 and Streptococcus_downei_MFe28__.RAST.CDS.666 and Streptococcus_downei_MFe28__.RAST.CDS.489 and Streptococcus_downei_MFe28__.RAST.CDS.471 and Streptococcus_downei_MFe28__.RAST.CDS.2068 and Streptococcus_downei_MFe28__.RAST.CDS.487 and Streptococcus_downei_MFe28__.RAST.CDS.478 and Streptococcus_downei_MFe28__.RAST.CDS.1662 and Streptococcus_downei_MFe28__.RAST.CDS.473 and Streptococcus_downei_MFe28__.RAST.CDS.336 and Streptococcus_downei_MFe28__.RAST.CDS.1365 and Streptococcus_downei_MFe28__.RAST.CDS.495 and Streptococcus_downei_MFe28__.RAST.CDS.488 and Streptococcus_downei_MFe28__.RAST.CDS.339 and Streptococcus_downei_MFe28__.RAST.CDS.474 and Streptococcus_downei_MFe28__.RAST.CDS.342 and Streptococcus_downei_MFe28__.RAST.CDS.1231 and Streptococcus_downei_MFe28__.RAST.CDS.2114 and Streptococcus_downei_MFe28__.RAST.CDS.494

4. RNA transcription
   → RNA transcription  (cytosol)
   Genes: unknown gene and Streptococcus_downei_MFe28__.RAST.CDS.506 and Streptococcus_downei_MFe28__.RAST.CDS.70 and Streptococcus_downei_MFe28__.RAST.CDS.1081 and Streptococcus_downei_MFe28__.RAST.CDS.1511 and Streptococcus_downei_MFe28__.RAST.CDS.629 and Streptococcus_downei_MFe28__.RAST.CDS.497 and Streptococcus_downei_MFe28__.RAST.CDS.2025 and Streptococcus_downei_MFe28__.RAST.CDS.2024 and Streptococcus_downei_MFe28__.RAST.CDS.1963 and Streptococcus_downei_MFe28__.RAST.CDS.507 and unknown gene and Streptococcus_downei_MFe28__.RAST.CDS.1331

Boundary reactions, cytosol, leaves the system: 2-(Hydroxymethyl)phenol; 4-Hydroxy-benzyl alcohol; 5-deoxyribose; Hydroquinone.

Boundary reactions, cytosol, both ways: 4,5-dihydroxy-2,3-pentanedione; Produced biomass; Peptidoglycan polymer (n-1 subunits).

Boundary reactions, extracellular space, both ways: meso-2,6-Diaminoheptanedioate; Acetate; Acetaldehyde; N-acetyl-D-glucosamine; (R)-Acetoin; L-alanine; L-alanyl-L-aspartate; L-alanyl-L-glutamine; L-alanyl-L-glutamate; L-alanylglycine; L-alanyl-L-histidine; L-alanyl-L-leucine; L-alanyl-L-threonine; L-arabinose; Arbutin; L-arginine; Arsenobetaine; Biotin; benzoate; Benzamide; calcium(2+); Cadmium; cellobiose; L-cysteinylglycine; Choline; Choline sulfate; Chloride; Carbon dioxide; Co2+; L-Carnitine; crotonobetaine; Cu2+; L-cysteine; Deoxyguanosine; Ethanol; Fe2+; Fe3+; Ferrichrome; Folate; Formate; D-Fructose; D-Galactose; galactitol; D-Glucosamine; gamma-butyrobetaine; D-glucose; L-glutamine; Glycyl-L-asparagine; Glycyl-L-aspartate; glycine betaine; Glycerol 3-phosphate; Gly-Cys; Glycyl-L-glutamine; Glycyl-L-glutamate; Glycylleucine; Glycyl-L-methionine; Glycylphenylalanine; Glycylproline; Glycyl-L-tyrosine; proton; Water; Hg2+; L-histidine; L-isoleucine; Chicory inulin; potassium; L-lactate; Lactose; L-leucine; Maltose; Maltohexaose; maltotriose; D-Mannose; D-Methionine; L-methionine; L-methionyl-L-alanine; L-methionine-R-sulfoxide; L-Methionine Sulfoxide; magnesium; Mn2+; D-Mannitol; Menaquinone 7; Ammonium; NMN; O2; Ornithine; Lead; L-phenylalanine; Protoheme; hydrogenphosphate; (R)-Pantothenate; L-proline; Putrescine; Ubiquinone-8; Riboflavin; Salicin; D-glucitol; L-serine; Siroheme; sulfate; Spermidine; Succinate; Sucrose; Thiamin; Trehalose; L-tyrosine; uracil; L-valine; Zinc.

Subsystem: Exchange/demand reaction